Cardiolipin Biosynthesis CL(14:1(9Z)/16:1(9Z)/18:1(11Z)/22:1(13Z)) (SMP0097341, PW098364)

Organism: Drosophila melanogaster
Category: Metabolic

Description:
Cardiolipin (CL) is an important component of the inner mitochondrial membrane where it constitutes about 20% of the total lipid composition. It is essential for the optimal function of numerous enzymes that are involved in mitochondrial energy metabolism (Wikipedia). Cardiolipin biosynthesis occurs mainly in the mitochondria, but there also exists an alternative synthesis route for CDP-diacylglycerol that takes place in the endoplasmic reticulum. This second route may supplement this pathway. All membrane-localized enzymes are coloured dark green in the image. First, dihydroxyacetone phosphate (or glycerone phosphate) from glycolysis is used by the cytosolic enzyme glycerol-3-phosphate dehydrogenase [NAD(+)] to synthesize sn-glycerol 3-phosphate. Second, the mitochondrial outer membrane enzyme glycerol-3-phosphate acyltransferase esterifies an acyl-group to the sn-1 position of sn-glycerol 3-phosphate to form 1-acyl-sn-glycerol 3-phosphate (lysophosphatidic acid or LPA). Third, the enzyme 1-acyl-sn-glycerol-3-phosphate acyltransferase converts LPA into phosphatidic acid (PA or 1,2-diacyl-sn-glycerol 3-phosphate) by esterifying an acyl-group to the sn-2 position of the glycerol backbone. PA is then transferred to the inner mitochondrial membrane to continue cardiolipin synthesis. Fourth, magnesium-dependent phosphatidate cytidylyltransferase catalyzes the conversion of PA into CDP-diacylglycerol. Fifth, CDP-diacylglycerol--glycerol-3-phosphate 3-phosphatidyltransferase synthesizes phosphatidylglycerophosphate (PGP). Sixth, phosphatidylglycerophosphatase and protein-tyrosine phosphatase dephosphorylates PGP to form phosphatidylglycerol (PG). Last, cardiolipin synthase catalyzes the synthesis of cardiolipin by transferring a phosphatidyl group from a second CDP-diacylglycerol to PG. It requires a divalent metal cation cofactor.

Reactions:
1. NADH + Dihydroxyacetone phosphate + Hydrogen Ion => NAD + Glycerol 3-phosphate; catalysed by Glycerol-3-phosphate dehydrogenase [NAD(+)], cytoplasmic (Gpdh)
2. Myristoleoyl-CoA + Glycerol 3-phosphate => Coenzyme A + LPA(14:1(9Z)/0:0); catalysed by BcDNA.GH07066 (mino)
3. LPA(14:1(9Z)/0:0) + Palmitoleyl-CoA => Coenzyme A + PA(14:1(9Z)/16:1(9Z)); catalysed by 1-acyl-sn-glycerol-3-phosphate acyltransferase (Agpat1)
4. Transport: PA(14:1(9Z)/16:1(9Z)) [Mitochondrial Outer Membrane] => PA(14:1(9Z)/16:1(9Z)) [Mitochondrial Inner Membrane]
5. PA(14:1(9Z)/16:1(9Z)) + Cytidine triphosphate => CDP-DG(14:1(9Z)/16:1(9Z)) + Pyrophosphate; catalysed by Phosphatidate cytidylyltransferase (CdsA-RA); EC 2.7.7.41
6. CDP-DG(14:1(9Z)/16:1(9Z)) + Glycerol 3-phosphate => PGP(14:1(9Z)/16:1(9Z)) + Cytidine monophosphate; catalysed by CDP-diacylglycerol--glycerol-3-phosphate 3-phosphatidyltransferase (PL D); EC 2.7.8.5
7. PGP(14:1(9Z)/16:1(9Z)) + Water => PG(14:1(9Z)/16:1(9Z)) + Phosphate; catalysed by Phosphatidylglycerophosphatase and protein-tyrosine phosphatase 1 (PTPMT1)
8. PG(14:1(9Z)/16:1(9Z)) + CDP-DG(18:1(11Z)/22:1(13Z)) => Cytidine monophosphate + CL(14:1(9Z)/16:1(9Z)/18:1(11Z)/22:1(13Z)); catalysed by Probable cardiolipin synthase (CMP-forming) (CLS)

Linked pathways:
Glycolysis via Dihydroxyacetone phosphate

Proteins:
Phosphatidate cytidylyltransferase (CdsA-RA, B6IDT4); BcDNA.GH07066 (mino, Q9Y137); 1-acyl-sn-glycerol-3-phosphate acyltransferase (Agpat1, Q9VYJ4); Glycerol-3-phosphate dehydrogenase [NAD(+)], cytoplasmic (Gpdh, Q9VML0); CDP-diacylglycerol--glycerol-3-phosphate 3-phosphatidyltransferase (PL D, Q9VE36); Phosphatidylglycerophosphatase and protein-tyrosine phosphatase 1 (PTPMT1, Q9VCI6); Probable cardiolipin synthase (CMP-forming) (CLS, Q9VBN4)

Metabolites:
CDP-DG(14:1(9Z)/16:1(9Z)); CDP-DG(18:1(11Z)/22:1(13Z)); CL(14:1(9Z)/16:1(9Z)/18:1(11Z)/22:1(13Z)); Coenzyme A; Cytidine monophosphate; Cytidine triphosphate; Dihydroxyacetone phosphate; Glycerol 3-phosphate; Hydrogen Ion; LPA(14:1(9Z)/0:0); Myristoleoyl-CoA; NAD; NADH; PA(14:1(9Z)/16:1(9Z)); PG(14:1(9Z)/16:1(9Z)); PGP(14:1(9Z)/16:1(9Z)); Palmitoleyl-CoA; Phosphate; Pyrophosphate; Water